KBase model GCF_000009605.1: One carbon pool by folate
Organism: Buchnera aphidicola str. APS (Acyrthosiphon pisum)
7 reactions and 3 genes.
The model file names no subsystems; reactions are grouped by the subsystem or pathway that their identifiers have in BiGG, VMH, KEGG or MetaCyc, so a group may be only a fragment of its pathway.

reaction | equation | compartment | EC | gene rule | PMID
rxn00910_c0: 5-methyltetrahydrofolate:NADP+ oxidoreductase | NADP + 5-Methyltetrahydrofolate <=> NADPH + H+ + 5-10-Methylenetetrahydrofolate | cytosol | 1.5.1.20 | BU046 | -
rxn00907_c0: 5,10-methylenetetrahydrofolate:NADP+ oxidoreductase | NADP + 5-10-Methylenetetrahydrofolate <=> NADPH + 5-10-Methenyltetrahydrofolate | cytosol | 1.5.1.5 | BU486 | -
rxn01211_c0: 5,10-Methenyltetrahydrofolate 5-hydrolase(decyclizing) | H2O + 5-10-Methenyltetrahydrofolate <=> H+ + 10-Formyltetrahydrofolate | cytosol | 3.5.4.9 | BU486 | -
rxn04954_c0: 5-methyltetrahydrofolate:NAD+ oxidoreductase | NAD + 5-Methyltetrahydrofolate <=> NADH + H+ + 5-10-Methylenetetrahydrofolate | cytosol | 1.5.1.20 | BU046 | -
rxn00686_c0: 5,6,7,8-Tetrahydrofolate:NADP+ oxidoreductase | NADP + Tetrahydrofolate <=> NADPH + H+ + Dihydrofolate | cytosol | 1.5.1.3 | BU143 | -
rxn01602_c0: Dihydrofolate:NADP+ oxidoreductase | NADP + Dihydrofolate <=> NADPH + H+ + Folate | cytosol | 1.5.1.3 | BU143 | -
rxn00690_c0: Formate:tetrahydrofolate ligase (ADP-forming) | ATP + Formate + Tetrahydrofolate => ADP + Phosphate + 10-Formyltetrahydrofolate | cytosol | 6.3.4.3 | - | -

Genes: BU046, BU486, BU143